Nucleotide Salvage Pathway in an organism or community that the file does not name
Subsystem of SRR9222191.asm1 (Gibbons-Lab/2021_microbiome_course_data), a genome-scale metabolic model of an organism or community that the file does not name. It holds 118 reactions and 60 genes.
The model file names no subsystems; reactions are grouped by the subsystem or pathway that their identifiers have in BiGG, VMH, KEGG or MetaCyc, so a group may be only a fragment of its pathway.

reaction | equation | compartment | EC | gene rule | PMID
23PDE2pp: 2',3'-cyclic-nucleotide phosphodiesterase (UMP) (periplasm) | 2',3'-Cyclic UMP + H2O => 3 UMP + H+ | periplasm | 3.1.4.16 | k79_70_6 | -
3NTD2pp: 3'-nucleotidase (UMP) (periplasm) | 3 UMP + H2O => Phosphate + Uridine | periplasm | 3.1.3.6 | k79_104_55 or k79_70_6 | -
23PDE4pp: 2',3'-cyclic-nucleotide phosphodiesterase (CMP) (periplasm) | 2',3'-Cyclic CMP + H2O => 3 CMP + H+ | periplasm | 3.1.4.16 | k79_70_6 | -
3NTD4pp: 3'-nucleotidase (CMP) (periplasm) | 3 CMP + H2O => Cytidine + Phosphate | periplasm | 3.1.3.6 | k79_104_55 or k79_68_70 or k79_70_6 | -
23PDE7pp: 2',3'-cyclic-nucleotide phosphodiesterase (AMP) (periplasm) | 2',3'-Cyclic AMP + H2O => 3 AMP + H+ | periplasm | 3.1.4.16 | k79_70_6 | -
3NTD7pp: 3'-nucleotidase (AMP) (periplasm) | 3 AMP + H2O => Adenosine + Phosphate | periplasm | 3.1.3.6 | k79_104_55 or k79_68_70 or k79_70_6 | -
23PDE9pp: 2',3'-cyclic-nucleotide phosphodiesterase (GMP) (periplasm) | 2',3'-Cyclic GMP + H2O => Guanosine 3 phosphate + H+ | periplasm | 3.1.4.16 | k79_70_6 | -
3NTD9pp: 3'-nucleotidase (GMP) (periplasm) | Guanosine 3 phosphate + H2O => Guanosine + Phosphate | periplasm | 3.1.3.6 | k79_104_55 or k79_70_6 | -
ADK1: Adenylate kinase | AMP + ATP <=> 2 ADP | cytosol | 2.7.4.3 | k79_63_56 | -
ADK3: Adentylate kinase (GTP) | AMP + GTP <=> ADP + GDP | cytosol | 2.7.4.10, 2.7.4.4 | k79_47_64 or k79_63_56 | -
ADNCYC: Adenylate cyclase | ATP => CAMP + Diphosphate | cytosol | 4.6.1.1 | k79_129_4 | -
PDE1: 3',5'-cyclic-nucleotide phosphodiesterase | CAMP + H2O => AMP + H+ | cytosol | 3.1.4.17, 3.1.4.53 | k79_35_62 or k79_60_121 | -
ADPRDP: ADPribose diphosphatase | ADPribose + H2O => AMP + 2 H+ + Alpha-D-Ribose 5-phosphate | cytosol | 3.6.1.13 | k79_136_34 or k79_63_81 | -
AP4AS: Ap4A synthetase | 2 ATP + H+ => P1,P4-Bis(5'-adenosyl) tetraphosphate + Diphosphate | cytosol | 2.7.7 | k79_62_18 | -
AP4AH: Ap4A hydrolase | P1,P4-Bis(5'-adenosyl) tetraphosphate + H2O => 2 ADP + 2 H+ | cytosol | 3.6.1.41 | - | -
ATPHs: ATP amine hydrolysis (spontaneous) | ATP + H2O + H+ => ITP + Ammonium | cytosol | 3.5.4.17, 3.5.4.18 | none (spontaneous) | -
ADK4: Adentylate kinase (ITP) | AMP + ITP <=> ADP + IDP | cytosol | - | k79_63_56 | -
NTP10: Nucleoside-triphosphatase (ITP) | H2O + ITP => H+ + IDP + Phosphate | cytosol | 3.6.1.5 | k79_47_50 | -
NTPP9: Nucleoside triphosphate pyrophosphorylase (itp) | H2O + ITP => H+ + IMP + Diphosphate | cytosol | 3.6.1.-, 3.6.1.8, 3.6.1.9 | k79_59_58 | -
NTD11: 5'-nucleotidase (IMP) | H2O + IMP => Inosine + Phosphate | cytosol | 3.1.3.5, 3.1.3.99 | k79_68_70 or k79_74_22 or k79_89_9 | -
PUNP5: Purine-nucleoside phosphorylase (Inosine) | Inosine + Phosphate <=> Hypoxanthine + Alpha-D-Ribose 1-phosphate | cytosol | 2.4.2.1, 2.4.2.15 | k79_47_115 | -
HXPRT: Hypoxanthine phosphoribosyltransferase (Hypoxanthine) | Hypoxanthine + 5-Phospho-alpha-D-ribose 1-diphosphate => IMP + Diphosphate | cytosol | 2.4.2.8 | k79_60_31 or k79_63_97 | -
PUNP6: Purine-nucleoside phosphorylase (Deoxyinosine) | Deoxyinosine + Phosphate <=> 2-Deoxy-D-ribose 1-phosphate + Hypoxanthine | cytosol | 2.4.2.1, 2.4.2.4 | k79_47_115 | -
DURIPP: Deoxyuridine phosphorylase | Deoxyuridine + Phosphate <=> 2-Deoxy-D-ribose 1-phosphate + Uracil | cytosol | 2.4.2.1, 2.4.2.2, 2.4.2.3, 2.4.2.4 | k79_47_102 or k79_47_115 | -
PUNP2: Purine-nucleoside phosphorylase (Deoxyadenosine) | Deoxyadenosine + Phosphate <=> 2-Deoxy-D-ribose 1-phosphate + Adenine | cytosol | 2.4.2.1 | k79_47_115 | -
PUNP4: Purine-nucleoside phosphorylase (Deoxyguanosine) | Deoxyguanosine + Phosphate <=> 2-Deoxy-D-ribose 1-phosphate + Guanine | cytosol | 2.4.2.1, 2.4.2.4 | k79_47_115 | -
TMDPP: Thymidine phosphorylase | Phosphate + Thymidine <=> 2-Deoxy-D-ribose 1-phosphate + Thymine | cytosol | 2.4.2.2, 2.4.2.4 | k79_47_102 | -
GUAD: Guanine deaminase | Guanine + H2O + H+ => Ammonium + Xanthine | cytosol | 3.5.4.3 | k79_112_27 or k79_39_16 or k79_68_12 | -
PUNP7: Purine-nucleoside phosphorylase (Xanthosine) | Phosphate + Xanthosine <=> Alpha-D-Ribose 1-phosphate + Xanthine | cytosol | 2.4.2.-, 2.4.2.1 | k79_47_115 | -
PUNP1: Purine-nucleoside phosphorylase (Adenosine) | Adenosine + Phosphate <=> Adenine + Alpha-D-Ribose 1-phosphate | cytosol | 2.4.2.1 | k79_47_115 | -
ADD: Adenine deaminase | Adenine + H2O + H+ => Hypoxanthine + Ammonium | cytosol | 3.5.4.2 | k79_109_7 or k79_112_26 | -
ADPT: Adenine phosphoribosyltransferase | Adenine + 5-Phospho-alpha-D-ribose 1-diphosphate => AMP + Diphosphate | cytosol | 2.4.2.7, 2.4.2.8 | k79_60_31 or k79_60_97 or k79_74_37 or k79_94_6 | -
PUNP3: Purine-nucleoside phosphorylase (Guanosine) | Guanosine + Phosphate <=> Guanine + Alpha-D-Ribose 1-phosphate | cytosol | 2.4.2.1, 2.4.2.15 | k79_47_115 | -
GUAPRT: Guanine phosphoribosyltransferase | Guanine + 5-Phospho-alpha-D-ribose 1-diphosphate => GMP + Diphosphate | cytosol | 2.4.2.22, 2.4.2.7, 2.4.2.8 | k79_60_31 or k79_60_97 or k79_63_97 or k79_94_6 | -
GK1: Guanylate kinase (GMP:ATP) | ATP + GMP <=> ADP + GDP | cytosol | 2.7.4.8 | k79_47_64 | -
NTD9: 5'-nucleotidase (GMP) | GMP + H2O => Guanosine + Phosphate | cytosol | 3.1.3.5 | k79_68_70 or k79_70_6 or k79_74_22 | -
PYNP2r: Pyrimidine-nucleoside phosphorylase (uracil) | Phosphate + Uridine <=> Alpha-D-Ribose 1-phosphate + Uracil | cytosol | 2.4.2.2, 2.4.2.3 | k79_47_102 | -
UPPRT: Uracil phosphoribosyltransferase | 5-Phospho-alpha-D-ribose 1-diphosphate + Uracil => Diphosphate + UMP | cytosol | 2.4.2.9 | k79_132_61 or k79_63_97 | -
NTD2: 5'-nucleotidase (UMP) | H2O + UMP => Phosphate + Uridine | cytosol | 3.1.3.5 | k79_68_70 or k79_70_6 or k79_74_22 | -
URIK1: Uridine kinase  ATPUridine | ATP + Uridine => ADP + H+ + UMP | cytosol | 2.7.1.213, 2.7.1.48 | k79_14_48 | -
UMPK: UMP kinase | ATP + UMP <=> ADP + UDP | cytosol | 2.7.4.14, 2.7.4.22, 2.7.4.4 | k79_104_18 or k79_47_84 or (k79_104_18 and k79_47_84) | -
URIK2: Uridine kinase (GTP:Uridine) | GTP + Uridine => GDP + H+ + UMP | cytosol | 2.7.1.48 | k79_14_48 | -
XPPT: Xanthine phosphoribosyltransferase | 5-Phospho-alpha-D-ribose 1-diphosphate + Xanthine => Diphosphate + Xanthosine 5'-phosphate | cytosol | 2.4.2.22, 2.4.2.8 | k79_60_31 or k79_63_97 or k79_74_37 | -
NTD10: 5'-nucleotidase (XMP) | H2O + Xanthosine 5'-phosphate => Phosphate + Xanthosine | cytosol | 3.1.3.5 | k79_68_70 or k79_70_6 or k79_74_22 | -
CSND: Cytosine deaminase | Cytosine + H2O + H+ => Ammonium + Uracil | cytosol | 3.5.4.1 | k79_39_16 | -
CYTK1: Cytidylate kinase (CMP) | ATP + CMP <=> ADP + CDP | cytosol | 2.7.4.14, 2.7.4.25 | k79_47_84 | -
NDPK3: Nucleoside-diphosphate kinase (ATP:CDP) | ATP + CDP <=> ADP + CTP | cytosol | 2.7.4.6 | k79_141_84 or k79_63_56 | -
NTP5: Nucleoside-triphosphatase (CTP) | CTP + H2O => CDP + H+ + Phosphate | cytosol | 3.6.1.15, 3.6.1.5 | k79_47_50 or k79_59_59 | -
PYK4: Pyruvate kinase(4) | CDP + H+ + Phosphoenolpyruvate => CTP + Pyruvate | cytosol | 2.7.1.40 | k79_141_84 | -
RNTR3: Ribonucleoside triphosphate reductase  CTP | CTP + Reduced thioredoxin => DCTP + H2O + Oxidized thioredoxin | cytosol | 1.17.4.2 | k79_131_9 or k79_22_62 or k79_87_2 or (k79_33_7 and k79_87_2) | -
DCTPD: DCTP deaminase | DCTP + H2O + H+ => DUTP + Ammonium | cytosol | 3.5.4.13 | k79_39_16 | -
NDPK6: Nucleoside-diphosphate kinase (ATP:dUDP) | ATP + DUDP <=> ADP + DUTP | cytosol | 2.7.4.6 | k79_63_56 | -
NDPK7: Nucleoside-diphosphate kinase (ATP:dCDP) | ATP + DCDP <=> ADP + DCTP | cytosol | 2.7.4.6 | k79_63_56 | -
RNTR3c: Ribonucleoside-triphosphate reductase (CTP) (flavodoxin) | CTP + Flavodoxin (reduced) - obsolete => DCTP + Flavodoxin (oxidized) - obsolete + H2O | cytosol | - | k79_87_2 or (k79_33_7 and k79_87_2) | -
RNDR3: Ribonucleoside-diphosphate reductase (CDP) | CDP + Reduced thioredoxin => DCDP + H2O + Oxidized thioredoxin | cytosol | 1.17.4.1 | k79_104_22 or k79_131_9 or k79_22_62 or (k79_104_21 and k79_104_22) or (k79_104_22 and k79_131_9) or (k79_104_22 and k79_22_62) | -
CYTK2: Cytidylate kinase (dCMP) | ATP + DCMP <=> ADP + DCDP | cytosol | 2.7.4.13, 2.7.4.14, 2.7.4.25 | k79_47_84 | -
RNDR3b: Ribonucleoside-diphosphate reductase (CDP) (glutaredoxin) | CDP + Glutaredoxin (reduced) => DCDP + Glutaredoxin (oxidized) + H2O | cytosol | - | k79_104_22 or (k79_104_21 and k79_104_22) | -
DADK: Deoxyadenylate kinase | ATP + DAMP <=> ADP + DADP | cytosol | 2.7.4.11, 2.7.4.13, 2.7.4.3 | k79_63_56 | -
NDPK8: Nucleoside-diphosphate kinase (ATP:dADP) | ATP + DADP <=> ADP + DATP | cytosol | 2.7.4.6 | k79_63_56 | -
DATPHs: DATP amine hydrolysis (spontaneous) | DATP + H2O + H+ => DITP(4-) + Ammonium | cytosol | - | none (spontaneous) | -
NTPP10: Nucleoside triphosphate pyrophosphorylase (ditp) | DITP(4-) + H2O => DIMP C10H12N4O7P + H+ + Diphosphate | cytosol | 3.6.1.-, 3.6.1.66 | k79_59_58 | -
NTD12: 5'-nucleotidase (dIMP) | DIMP C10H12N4O7P + H2O => Deoxyinosine + Phosphate | cytosol | - | k79_68_70 | -
DGUNC: Diguanylate cyclase | 2 GTP => Cyclic diguanosine monophosphate + 2 Diphosphate | cytosol | - | k79_123_2 or k79_22_10 or k79_60_121 or k79_62_3 or k79_62_8 or k79_74_41 | -
GTPH1: GTP diphosphohydrolase | GTP + 2 H2O => GMP + 2 H+ + 2 Phosphate | cytosol | 3.6.1.5 | k79_94_7 | -
GTPHs: GTP amine hydrolysis (spontaneous) | GTP + H2O + H+ => Ammonium + XTP | cytosol | - | none (spontaneous) | -
NTPP11: Nucleoside triphosphate pyrophosphorylase (xtp) | H2O + XTP => H+ + Diphosphate + Xanthosine 5'-phosphate | cytosol | 3.6.1.-, 3.6.1.66 | k79_59_58 | -
GUACYC: Guanylate cyclase | GTP => 3',5'-Cyclic GMP + Diphosphate | cytosol | 4.6.1.1, 4.6.1.2 | k79_123_2 or k79_60_121 or k79_60_3 or k79_74_41 | -
PDE4: 3',5'-cyclic-nucleotide phosphodiesterase | 3',5'-Cyclic GMP + H2O => GMP + H+ | cytosol | 3.1.4.17, 3.1.4.35 | k79_35_62 or k79_60_121 or k79_62_31 or k79_74_99 | -
LDGUNPD: Linear diguanylate phosphodiesterase | 5-Phosphoguanylyl(3->5)guanosine + H2O => 2 GMP + H+ | cytosol | - | k79_60_121 | -
NDPK1: Nucleoside-diphosphate kinase (ATP:GDP) | ATP + GDP <=> ADP + GTP | cytosol | 2.7.4.6 | k79_141_84 or k79_63_56 | -
NDPK2: Nucleoside-diphosphate kinase (ATP:UDP) | ATP + UDP <=> ADP + UTP | cytosol | 2.7.4.6 | k79_63_56 | -
NTPP8: Nucleoside triphosphate pyrophosphorylase (utp) | H2O + UTP => H+ + Diphosphate + UMP | cytosol | 3.6.1.8, 3.6.1.9 | k79_74_91 | -
RNTR4: Ribonucleoside triphosphate reductase  UTP | Reduced thioredoxin + UTP => DUTP + H2O + Oxidized thioredoxin | cytosol | 1.17.4.2 | k79_131_9 or k79_22_62 or k79_87_2 or (k79_33_7 and k79_87_2) | -
RNTR4c: Ribonucleoside-triphosphate reductase (UTP) (flavodoxin) | Flavodoxin (reduced) - obsolete + UTP => DUTP + Flavodoxin (oxidized) - obsolete + H2O | cytosol | - | k79_87_2 or (k79_33_7 and k79_87_2) | -
NNATr: Nicotinate-nucleotide adenylyltransferase | ATP + H+ + Nicotinate D-ribonucleotide <=> Deamino-NAD+ + Diphosphate | cytosol | 2.7.7.1, 2.7.7.18 | k79_14_51 | -
NTD1pp: 5'-nucleotidase (dUMP) | DUMP + H2O => Deoxyuridine + Phosphate | periplasm | 3.1.3.5, 3.1.3.89 | k79_70_6 | -
NTD2pp: 5'-nucleotidase (UMP) | H2O + UMP => Phosphate + Uridine | periplasm | 3.1.3.5 | k79_104_55 or k79_70_6 | -
NTD3: 5'-nucleotidase (dCMP) | DCMP + H2O => Deoxycytidine + Phosphate | cytosol | 3.1.3.5, 3.1.3.89 | k79_68_70 or k79_70_6 | -
DCYTD: Deoxycytidine deaminase | Deoxycytidine + H2O + H+ => Deoxyuridine + Ammonium | cytosol | 3.5.4.5 | k79_39_16 or k79_59_101 | -
DURIK1: Deoxyuridine kinase (ATP:Deoxyuridine) | ATP + Deoxyuridine => ADP + DUMP + H+ | cytosol | 2.7.1.145, 2.7.1.21 | k79_60_130 | -
NTD1: 5'-nucleotidase (dUMP) | DUMP + H2O => Deoxyuridine + Phosphate | cytosol | 3.1.3.5, 3.1.3.89 | k79_68_70 or k79_70_6 | -
TMDS: Thymidylate synthase | DUMP + 5,10-Methylenetetrahydrofolate => 7,8-Dihydrofolate + DTMP | cytosol | 2.1.1.45 | k79_47_108 | -
DTMPK: DTMP kinase | ATP + DTMP <=> ADP + DTDP | cytosol | 2.7.4.12, 2.7.4.13, 2.7.4.9 | k79_71_54 | -
NDPK4: Nucleoside-diphosphate kinase (ATP:dTDP) | ATP + DTDP <=> ADP + DTTP | cytosol | 2.7.4.6 | k79_63_56 | -
NTPP7: Nucleoside triphosphate pyrophosphorylase (dttp) | DTTP + H2O => DTMP + H+ + Diphosphate | cytosol | 3.6.1.19, 3.6.1.9 | k79_74_91 | -
NTD5: 5'-nucleotidase (dTMP) | DTMP + H2O => Phosphate + Thymidine | cytosol | 3.1.3.35, 3.1.3.5, 3.1.3.89 | k79_68_70 or k79_70_6 | -
TMDK1: Thymidine kinase (ATP:thymidine) | ATP + Thymidine => ADP + DTMP + H+ | cytosol | 2.7.1.145, 2.7.1.21 | k79_60_130 | -
URIDK2r: Uridylate kinase (dUMP) | ATP + DUMP <=> ADP + DUDP | cytosol | 2.7.4.13, 2.7.4.4, 2.7.4.9 | k79_104_18 or k79_47_84 or k79_71_54 | -
NTD3pp: 5'-nucleotidase (dCMP) | DCMP + H2O => Deoxycytidine + Phosphate | periplasm | 3.1.3.5, 3.1.3.89 | k79_70_6 | -
NTD4: 5'-nucleotidase (CMP) | CMP + H2O => Cytidine + Phosphate | cytosol | 3.1.3.5, 3.1.3.91 | k79_68_70 or k79_70_6 or k79_74_22 | -
CYTD: Cytidine deaminase | Cytidine + H2O + H+ => Ammonium + Uridine | cytosol | 3.5.4.5 | k79_59_101 | -
CYTDK1: ATP:cytidine 5'-phosphotransferase | ATP + Cytidine => ADP + CMP + H+ | cytosol | 2.7.1.213, 2.7.1.48 | k79_14_48 | -
CYTDK2: Cytidine kinase (GTP) | Cytidine + GTP => CMP + GDP + H+ | cytosol | 2.7.1.213, 2.7.1.48 | k79_14_48 | -
NTD5pp: 5'-nucleotidase (dTMP) | DTMP + H2O => Phosphate + Thymidine | periplasm | 3.1.3.35, 3.1.3.5, 3.1.3.89 | k79_70_6 | -
NTD6: 5'-nucleotidase (dAMP) | DAMP + H2O => Deoxyadenosine + Phosphate | cytosol | 3.1.3.5, 3.1.3.89 | k79_68_70 or k79_70_6 or k79_74_22 | -
DADA: Deoxyadenosine deaminase | Deoxyadenosine + H2O + H+ => Deoxyinosine + Ammonium | cytosol | 3.5.4.4 | k79_39_16 | -
NTD6pp: 5'-nucleotidase (dAMP) | DAMP + H2O => Deoxyadenosine + Phosphate | periplasm | 3.1.3.5, 3.1.3.89 | k79_70_6 | -
NTD7: 5'-nucleotidase (AMP) | AMP + H2O => Adenosine + Phosphate | cytosol | 3.1.3.5 | k79_68_70 or k79_70_6 or k79_74_22 or k79_89_9 | -
ADA: Adenosine deaminase | Adenosine + H2O + H+ => Inosine + Ammonium | cytosol | 3.5.4.4 | k79_112_27 or k79_39_16 | -
ADNK1: Adenosine kinase | Adenosine + ATP => ADP + AMP + H+ | cytosol | 2.7.1.20, 2.7.1.74 | k79_39_19 or k79_63_56 | -
NTP3: Nucleoside-triphosphatase (GTP) | GTP + H2O => GDP + H+ + Phosphate | cytosol | 3.6.1.15, 3.6.1.5, 3.6.5.1, 3.6.5.2, 3.6.5.3, 3.6.5.4, 3.6.5.5, 3.6.5.6 | k79_47_50 or k79_59_66 or k79_62_35 or k79_63_32 or (k79_59_58 and k79_63_32 and k79_63_33) | -
NTPP2: Nucleoside triphosphate pyrophosphorylase (gtp) | GTP + H2O => GMP + H+ + Diphosphate | cytosol | 3.6.1.-, 3.6.1.8, 3.6.1.9 | k79_104_22 or k79_141_83 | -
PYK2: Pyruvate kinase(2) | H+ + Phosphoenolpyruvate + UDP => Pyruvate + UTP | cytosol | 2.7.1.40 | k79_141_84 | -
PYK3: Pyruvate kinase(3) | GDP + H+ + Phosphoenolpyruvate => GTP + Pyruvate | cytosol | 2.7.1.40 | k79_141_84 | -
RNDR1: Ribonucleoside-diphosphate reductase (ADP) | ADP + Reduced thioredoxin => DADP + H2O + Oxidized thioredoxin | cytosol | 1.17.4.1 | k79_104_22 or k79_131_9 or k79_22_62 or (k79_104_21 and k79_104_22) or (k79_104_22 and k79_131_9) or (k79_104_22 and k79_22_62) | -
RNDR1b: Ribonucleoside-diphosphate reductase (ADP) (glutaredoxin) | ADP + Glutaredoxin (reduced) => DADP + Glutaredoxin (oxidized) + H2O | cytosol | - | k79_104_22 or (k79_104_21 and k79_104_22) | -
RNDR2: Ribonucleoside-diphosphate reductase (GDP) | GDP + Reduced thioredoxin => DGDP + H2O + Oxidized thioredoxin | cytosol | 1.17.4.1 | k79_104_22 or k79_131_9 or k79_22_62 or (k79_104_21 and k79_104_22) or (k79_104_22 and k79_131_9) or (k79_104_22 and k79_22_62) | -
DGK1: Deoxyguanylate kinase (dGMP:ATP) | ATP + DGMP <=> ADP + DGDP | cytosol | 2.7.4.12, 2.7.4.13, 2.7.4.8 | k79_47_64 | -
NDPK5: Nucleoside-diphosphate kinase (ATP:dGDP) | ATP + DGDP <=> ADP + DGTP | cytosol | 2.7.4.6 | k79_63_56 | -
NTPP1: Nucleoside triphosphate pyrophosphorylase (dgtp) | DGTP + H2O => DGMP + H+ + Diphosphate | cytosol | 3.6.1.-, 3.6.1.19, 3.6.1.9 | k79_141_83 | -
NTD8: 5'-nucleotidase (dGMP) | DGMP + H2O => Deoxyguanosine + Phosphate | cytosol | 3.1.3.5, 3.1.3.89 | k79_68_70 or k79_70_6 or k79_74_22 | -
RNDR2b: Ribonucleoside-diphosphate reductase (GDP) (glutaredoxin) | GDP + Glutaredoxin (reduced) => DGDP + Glutaredoxin (oxidized) + H2O | cytosol | - | k79_104_22 or (k79_104_21 and k79_104_22) | -
RNDR4: Ribonucleoside-diphosphate reductase (UDP) | Reduced thioredoxin + UDP => DUDP + H2O + Oxidized thioredoxin | cytosol | 1.17.4.1 | k79_104_22 or k79_131_9 or k79_22_62 or (k79_104_21 and k79_104_22) or (k79_104_22 and k79_131_9) or (k79_104_22 and k79_22_62) | -
RNDR4b: Ribonucleoside-diphosphate reductase (UDP) (glutaredoxin) | Glutaredoxin (reduced) + UDP => DUDP + Glutaredoxin (oxidized) + H2O | cytosol | - | k79_104_22 or (k79_104_21 and k79_104_22) | -
RNTR1: Ribonucleoside triphosphate reductase  ATP | ATP + Reduced thioredoxin => DATP + H2O + Oxidized thioredoxin | cytosol | 1.17.4.2 | k79_131_9 or k79_22_62 or k79_87_2 or (k79_33_7 and k79_87_2) | -
RNTR1c: Ribonucleoside-triphosphate reductase (ATP) (flavodoxin) | ATP + Flavodoxin (reduced) - obsolete => DATP + Flavodoxin (oxidized) - obsolete + H2O | cytosol | - | k79_87_2 or (k79_33_7 and k79_87_2) | -
RNTR2: Ribonucleoside triphosphate reductase  GTP | GTP + Reduced thioredoxin => DGTP + H2O + Oxidized thioredoxin | cytosol | 1.17.4.2 | k79_131_9 or k79_22_62 or k79_87_2 or (k79_33_7 and k79_87_2) | -
RNTR2c: Ribonucleoside-triphosphate reductase (GTP) (flavodoxin) | Flavodoxin (reduced) - obsolete + GTP => DGTP + Flavodoxin (oxidized) - obsolete + H2O | cytosol | - | k79_87_2 or (k79_33_7 and k79_87_2) | -

Genes: k79_70_6, k79_104_55, k79_68_70, k79_112_27, k79_39_16, k79_109_7, k79_112_26, k79_63_56, k79_47_64, k79_129_4, k79_39_19, k79_136_34, k79_63_81, k79_60_31, k79_60_97, k79_74_37, k79_94_6, k79_62_18, k79_59_101, k79_14_48, k79_47_84, k79_123_2, k79_22_10, k79_60_121, k79_62_3, k79_62_8, k79_74_41, k79_71_54, k79_60_130, k79_47_102, k79_47_115, k79_94_7, k79_60_3, k79_68_12, k79_63_97, k79_141_84, k79_14_51, k79_74_22, k79_89_9, k79_47_50, k79_59_66, k79_62_35, k79_63_32, k79_59_58, k79_63_33, k79_59_59, k79_141_83, k79_104_22, k79_74_91, k79_35_62, k79_62_31, k79_74_99, k79_131_9, k79_22_62, k79_104_21, k79_87_2, k79_33_7, k79_47_108, k79_104_18, k79_132_61